A KEGG organism pathway
Organism: Rhodoferax sp. AJA081-3 (Prokaryotes > Bacteria > Betaproteobacteria > Rhodoferax)
Projected from a reference pathway through KEGG orthologs, so not all of it need apply to this organism.

Reaction sequence 1
Step 1: Pyruvate => (S)-2-Acetolactate. (S)-2-Acetolactate + CO2 <=> 2 Pyruvate (R00226, EC 2.2.1.6). Catalysed by acetolactate synthase I/II/III large subunit: HZ993_02845, HZ993_05170; acetolactate synthase I/III small subunit: ilvN (HZ993_05165).
Step 2: (S)-2-Acetolactate <=> 3-Hydroxy-3-methyl-2-oxobutanoic acid (R05071, EC 1.1.1.86). Catalysed by ketol-acid reductoisomerase: ilvC (HZ993_05160).
Step 3: 3-Hydroxy-3-methyl-2-oxobutanoic acid => (R)-2,3-Dihydroxy-3-methylbutanoate. (R)-2,3-Dihydroxy-3-methylbutanoate + NADP+ <=> 3-Hydroxy-3-methyl-2-oxobutanoic acid + NADPH + H+ (R04440, EC 1.1.1.86). Catalysed by ketol-acid reductoisomerase: ilvC.
Alternative to steps 2-3: (S)-2-Acetolactate => (R)-2,3-Dihydroxy-3-methylbutanoate. (R)-2,3-Dihydroxy-3-methylbutanoate + NADP+ <=> (S)-2-Acetolactate + NADPH + H+ (R04439, EC 1.1.1.86). Catalysed by ketol-acid reductoisomerase: ilvC.
Step 4: (R)-2,3-Dihydroxy-3-methylbutanoate => 3-Methyl-2-oxobutanoic acid. (R)-2,3-Dihydroxy-3-methylbutanoate <=> 3-Methyl-2-oxobutanoic acid + H2O (R04441, EC 4.2.1.9). Catalysed by dihydroxy-acid dehydratase: ilvD (HZ993_04970).
Step 5: 3-Methyl-2-oxobutanoic acid <=> L-Valine. L-Valine + 2-Oxoglutarate <=> 3-Methyl-2-oxobutanoic acid + L-Glutamate (R01214, EC 2.6.1.42). Catalysed by branched-chain amino acid aminotransferase: HZ993_14465.
Step 6: New starting compound: 2-Oxobutanoate => (S)-2-Aceto-2-hydroxybutanoate. Pyruvate + 2-Oxobutanoate <=> (S)-2-Aceto-2-hydroxybutanoate + CO2 (R08648, EC 2.2.1.6). Catalysed by acetolactate synthase I/II/III large subunit: HZ993_02845, HZ993_05170; acetolactate synthase I/III small subunit: ilvN.
Step 7: (S)-2-Aceto-2-hydroxybutanoate <=> (R)-3-Hydroxy-3-methyl-2-oxopentanoate (R05069, EC 1.1.1.86). Catalysed by ketol-acid reductoisomerase: ilvC.
Step 8: (R)-3-Hydroxy-3-methyl-2-oxopentanoate => (R)-2,3-Dihydroxy-3-methylpentanoate. (R)-2,3-Dihydroxy-3-methylpentanoate + NADP+ <=> (R)-3-Hydroxy-3-methyl-2-oxopentanoate + NADPH + H+ (R05068, EC 1.1.1.86). Catalysed by ketol-acid reductoisomerase: ilvC.
Step 9: (R)-2,3-Dihydroxy-3-methylpentanoate => (S)-3-Methyl-2-oxopentanoic acid. (R)-2,3-Dihydroxy-3-methylpentanoate <=> (S)-3-Methyl-2-oxopentanoic acid + H2O (R05070, EC 4.2.1.9). Catalysed by dihydroxy-acid dehydratase: ilvD.
Step 10: (S)-3-Methyl-2-oxopentanoic acid <=> L-Isoleucine. L-Isoleucine + 2-Oxoglutarate <=> (S)-3-Methyl-2-oxopentanoic acid + L-Glutamate (R02199, EC 2.6.1.42). Catalysed by branched-chain amino acid aminotransferase: HZ993_14465.

Reaction sequence 2
Step 1: L-Aspartate => 4-Phospho-L-aspartate. ATP + L-Aspartate <=> ADP + 4-Phospho-L-aspartate (R00480, EC 2.7.2.4). Catalysed by aspartate kinase: HZ993_05395.
Step 2: 4-Phospho-L-aspartate => L-Aspartate 4-semialdehyde. L-Aspartate 4-semialdehyde + Orthophosphate + NADP+ <=> 4-Phospho-L-aspartate + NADPH + H+ (R02291, EC 1.2.1.11). Catalysed by aspartate-semialdehyde dehydrogenase: asd (HZ993_08040).
Step 3: L-Aspartate 4-semialdehyde => (2S,4S)-4-Hydroxy-2,3,4,5-tetrahydrodipicolinate. L-Aspartate 4-semialdehyde + Pyruvate <=> (2S,4S)-4-Hydroxy-2,3,4,5-tetrahydrodipicolinate + H2O (R10147, EC 4.3.3.7). Catalysed by 4-hydroxy-tetrahydrodipicolinate synthase: dapA (HZ993_03025), HZ993_07040.
Step 4: (2S,4S)-4-Hydroxy-2,3,4,5-tetrahydrodipicolinate => 2,3,4,5-Tetrahydrodipicolinate. 2,3,4,5-Tetrahydrodipicolinate + NAD+ + H2O <=> (2S,4S)-4-Hydroxy-2,3,4,5-tetrahydrodipicolinate + NADH + H+ (R04198, EC 1.17.1.8). Catalysed by 4-hydroxy-tetrahydrodipicolinate reductase: dapB (HZ993_16595). Alternatively: 2,3,4,5-Tetrahydrodipicolinate + NADP+ + H2O <=> (2S,4S)-4-Hydroxy-2,3,4,5-tetrahydrodipicolinate + NADPH + H+ (R04199, EC 1.17.1.8). Catalysed by 4-hydroxy-tetrahydrodipicolinate reductase: dapB.
Step 5: 2,3,4,5-Tetrahydrodipicolinate => N-Succinyl-2-L-amino-6-oxoheptanedioate. Succinyl-CoA + 2,3,4,5-Tetrahydrodipicolinate + H2O <=> CoA + N-Succinyl-2-L-amino-6-oxoheptanedioate (R04365, EC 2.3.1.117). Catalysed by 2,3,4,5-tetrahydropyridine-2,6-dicarboxylate N-succinyltransferase: dapD (HZ993_03595).
Step 6: N-Succinyl-2-L-amino-6-oxoheptanedioate => N-Succinyl-LL-2,6-diaminoheptanedioate. N-Succinyl-LL-2,6-diaminoheptanedioate + 2-Oxoglutarate <=> N-Succinyl-2-L-amino-6-oxoheptanedioate + L-Glutamate (R04475, EC 2.6.1.17). Catalysed by acetylornithine/N-succinyldiaminopimelate aminotransferase: HZ993_06845; N-succinyldiaminopimelate aminotransferase: HZ993_03590.
Step 7: N-Succinyl-LL-2,6-diaminoheptanedioate => LL-2,6-Diaminoheptanedioate. N-Succinyl-LL-2,6-diaminoheptanedioate + H2O <=> Succinate + LL-2,6-Diaminoheptanedioate (R02734, EC 3.5.1.18). Catalysed by succinyl-diaminopimelate desuccinylase: dapE (HZ993_03605).
Step 8: LL-2,6-Diaminoheptanedioate <=> meso-2,6-Diaminoheptanedioate (R02735, EC 5.1.1.7). Catalysed by diaminopimelate epimerase: dapF (HZ993_18915).
Step 9: meso-2,6-Diaminoheptanedioate => L-Lysine. meso-2,6-Diaminoheptanedioate <=> L-Lysine + CO2 (R00451, EC 4.1.1.20). Catalysed by diaminopimelate decarboxylase: lysA (HZ993_18135).

Reaction sequence 3
Step 1: 5-Phospho-alpha-D-ribose 1-diphosphate => 1-(5-Phospho-D-ribosyl)-ATP. 1-(5-Phospho-D-ribosyl)-ATP + Diphosphate <=> ATP + 5-Phospho-alpha-D-ribose 1-diphosphate (R01071, EC 2.4.2.17). Catalysed by ATP phosphoribosyltransferase: HZ993_20885; ATP phosphoribosyltransferase regulatory subunit: HZ993_01990.
Step 2: 1-(5-Phospho-D-ribosyl)-ATP => Phosphoribosyl-AMP. 1-(5-Phospho-D-ribosyl)-ATP + H2O <=> Phosphoribosyl-AMP + Diphosphate (R04035, EC 3.6.1.31). Catalysed by phosphoribosyl-ATP pyrophosphohydrolase: HZ993_20955.
Step 3: Phosphoribosyl-AMP => 5-(5-Phospho-D-ribosylaminoformimino)-1-(5-phosphoribosyl)-imidazole-4-carboxamide. Phosphoribosyl-AMP + H2O <=> 5-(5-Phospho-D-ribosylaminoformimino)-1-(5-phosphoribosyl)-imidazole-4-carboxamide (R04037, EC 3.5.4.19). Catalysed by phosphoribosyl-AMP cyclohydrolase: hisI (HZ993_20950).
Step 4: 5-(5-Phospho-D-ribosylaminoformimino)-1-(5-phosphoribosyl)-imidazole-4-carboxamide <=> N-(5'-Phospho-D-1'-ribulosylformimino)-5-amino-1-(5''-phospho-D-ribosyl)-4-imidazolecarboxamide (R04640, EC 5.3.1.16). Catalysed by phosphoribosylformimino-5-aminoimidazole carboxamide ribotide isomerase: hisA (HZ993_20930).
Step 5: N-(5'-Phospho-D-1'-ribulosylformimino)-5-amino-1-(5''-phospho-D-ribosyl)-4-imidazolecarboxamide => D-erythro-1-(Imidazol-4-yl)glycerol 3-phosphate. N-(5'-Phospho-D-1'-ribulosylformimino)-5-amino-1-(5''-phospho-D-ribosyl)-4-imidazolecarboxamide + L-Glutamine <=> D-erythro-1-(Imidazol-4-yl)glycerol 3-phosphate + 1-(5'-Phosphoribosyl)-5-amino-4-imidazolecarboxamide + L-Glutamate (R04558, EC 4.3.2.10). Catalysed by imidazole glycerol-phosphate synthase subunit HisF: hisF (HZ993_20945); imidazole glycerol-phosphate synthase subunit HisH: hisH (HZ993_20925).
Step 6: D-erythro-1-(Imidazol-4-yl)glycerol 3-phosphate => 3-(Imidazol-4-yl)-2-oxopropyl phosphate. D-erythro-1-(Imidazol-4-yl)glycerol 3-phosphate <=> 3-(Imidazol-4-yl)-2-oxopropyl phosphate + H2O (R03457, EC 4.2.1.19). Catalysed by imidazoleglycerol-phosphate dehydratase: hisB (HZ993_20920).
Step 7: 3-(Imidazol-4-yl)-2-oxopropyl phosphate => L-Histidinol phosphate. L-Histidinol phosphate + 2-Oxoglutarate <=> 3-(Imidazol-4-yl)-2-oxopropyl phosphate + L-Glutamate (R03243, EC 2.6.1.9). Catalysed by histidinol-phosphate aminotransferase: HZ993_20915.
Step 8: L-Histidinol phosphate => L-Histidinol. L-Histidinol phosphate + H2O <=> L-Histidinol + Orthophosphate (R03013, EC 3.1.3.15). Catalysed by histidinol-phosphatase: HZ993_06760.
Step 9: L-Histidinol => L-Histidinal. L-Histidinol + NAD+ <=> L-Histidinal + NADH + H+ (R03012, EC 1.1.1.23). Catalysed by histidinol dehydrogenase: hisD (HZ993_20890).
Step 10: L-Histidinal => L-Histidine. L-Histidinal + H2O + NAD+ <=> L-Histidine + NADH + H+ (R01163, EC 1.1.1.23). Catalysed by histidinol dehydrogenase: hisD.

Reaction sequence 4
Step 1: Phosphoenolpyruvate + D-Erythrose 4-phosphate => 2-Dehydro-3-deoxy-D-arabino-heptonate 7-phosphate. Phosphoenolpyruvate + D-Erythrose 4-phosphate + H2O <=> 2-Dehydro-3-deoxy-D-arabino-heptonate 7-phosphate + Orthophosphate (R01826, EC 2.5.1.54). Catalysed by 3-deoxy-7-phosphoheptulonate synthase: HZ993_14840, HZ993_19155, HZ993_22195.
Step 2: 2-Dehydro-3-deoxy-D-arabino-heptonate 7-phosphate => 3-Dehydroquinate. 2-Dehydro-3-deoxy-D-arabino-heptonate 7-phosphate <=> 3-Dehydroquinate + Orthophosphate (R03083, EC 4.2.3.4). Catalysed by 3-dehydroquinate synthase: aroB (HZ993_20795).
Step 3: 3-Dehydroquinate => 3-Dehydroshikimate. 3-Dehydroquinate <=> 3-Dehydroshikimate + H2O (R03084, EC 4.2.1.10). Catalysed by 3-dehydroquinate dehydratase II: aroQ (HZ993_00765).
Step 4: 3-Dehydroshikimate => Shikimate. Shikimate + NADP+ <=> 3-Dehydroshikimate + NADPH + H+ (R02413, EC 1.1.1.25). Catalysed by shikimate dehydrogenase: HZ993_06510.
Step 5: Shikimate => Shikimate 3-phosphate. ATP + Shikimate <=> ADP + Shikimate 3-phosphate (R02412, EC 2.7.1.71). Catalysed by shikimate kinase: HZ993_20790.
Step 6: Shikimate 3-phosphate => 5-O-(1-Carboxyvinyl)-3-phosphoshikimate. Phosphoenolpyruvate + Shikimate 3-phosphate <=> Orthophosphate + 5-O-(1-Carboxyvinyl)-3-phosphoshikimate (R03460, EC 2.5.1.19). Catalysed by 3-phosphoshikimate 1-carboxyvinyltransferase: HZ993_07620.
Step 7: 5-O-(1-Carboxyvinyl)-3-phosphoshikimate => Chorismate. 5-O-(1-Carboxyvinyl)-3-phosphoshikimate <=> Chorismate + Orthophosphate (R01714, EC 4.2.3.5). Catalysed by chorismate synthase: aroC (HZ993_00760).

Reaction sequence 5
Step 1: Chorismate => Anthranilate. Chorismate + Ammonia <=> Anthranilate + Pyruvate + H2O (R00985, EC 4.1.3.27). Catalysed by anthranilate synthase component I: HZ993_11420; anthranilate synthase component II: HZ993_11410. Alternatively: Chorismate + L-Glutamine <=> Anthranilate + Pyruvate + L-Glutamate (R00986, EC 4.1.3.27). Catalysed by anthranilate synthase component I: HZ993_11420; anthranilate synthase component II: HZ993_11410.
Step 2: Anthranilate => N-(5-Phospho-D-ribosyl)anthranilate. N-(5-Phospho-D-ribosyl)anthranilate + Diphosphate <=> Anthranilate + 5-Phospho-alpha-D-ribose 1-diphosphate (R01073, EC 2.4.2.18). Catalysed by anthranilate phosphoribosyltransferase: trpD (HZ993_11395).
Step 3: N-(5-Phospho-D-ribosyl)anthranilate <=> 1-(2-Carboxyphenylamino)-1-deoxy-D-ribulose 5-phosphate (R03509, EC 5.3.1.24). Catalysed by phosphoribosylanthranilate isomerase: HZ993_08055.
Step 4: 1-(2-Carboxyphenylamino)-1-deoxy-D-ribulose 5-phosphate => Indoleglycerol phosphate. 1-(2-Carboxyphenylamino)-1-deoxy-D-ribulose 5-phosphate <=> Indoleglycerol phosphate + CO2 + H2O (R03508, EC 4.1.1.48). Catalysed by indole-3-glycerol phosphate synthase: trpC (HZ993_11390).
Step 5: Indoleglycerol phosphate => L-Tryptophan. L-Serine + Indoleglycerol phosphate <=> L-Tryptophan + D-Glyceraldehyde 3-phosphate + H2O (R02722, EC 4.2.1.20). Catalysed by tryptophan synthase alpha chain: HZ993_08065; tryptophan synthase beta chain: trpB (HZ993_08060).

Reaction sequence 6
Step 1: Glycerone phosphate <=> D-Glyceraldehyde 3-phosphate. D-Glyceraldehyde 3-phosphate <=> Glycerone phosphate (R01015, EC 5.3.1.1). Catalysed by triosephosphate isomerase (TIM): HZ993_00035.
Step 2: D-Glyceraldehyde 3-phosphate <=> 3-Phospho-D-glyceroyl phosphate. D-Glyceraldehyde 3-phosphate + Orthophosphate + NAD+ <=> 3-Phospho-D-glyceroyl phosphate + NADH + H+ (R01061, EC 1.2.1.12). Catalysed by glyceraldehyde 3-phosphate dehydrogenase (phosphorylating): gap (HZ993_15570).
Step 3: 3-Phospho-D-glyceroyl phosphate <=> 3-Phospho-D-glycerate. ATP + 3-Phospho-D-glycerate <=> ADP + 3-Phospho-D-glyceroyl phosphate (R01512, EC 2.7.2.3). Catalysed by phosphoglycerate kinase: HZ993_15940.
Step 4: 3-Phospho-D-glycerate <=> 2-Phospho-D-glycerate. 2-Phospho-D-glycerate <=> 3-Phospho-D-glycerate (R01518, EC 5.4.2.11). Catalysed by 2,3-bisphosphoglycerate-dependent phosphoglycerate mutase: gpmA (HZ993_21335); 2,3-bisphosphoglycerate-dependent phosphoglycerate mutase: HZ993_10075.
Step 5: 2-Phospho-D-glycerate <=> Phosphoenolpyruvate. 2-Phospho-D-glycerate <=> Phosphoenolpyruvate + H2O (R00658, EC 4.2.1.11). Catalysed by enolase 1/2/3: eno (HZ993_07085).
Step 6: Phosphoenolpyruvate => Pyruvate. ATP + Pyruvate <=> ADP + Phosphoenolpyruvate (R00200, EC 2.7.1.40). Catalysed by pyruvate kinase: pyk (HZ993_15955).

Reaction sequence 7
Step 1: L-Aspartate => 4-Phospho-L-aspartate. Reaction R00480 (HZ993_05395), as in step 1 of reaction sequence 2.
Step 2: 4-Phospho-L-aspartate => L-Aspartate 4-semialdehyde. Reaction R02291 (asd), as in step 2 of reaction sequence 2.
Step 3: L-Aspartate 4-semialdehyde => L-Homoserine. L-Homoserine + NAD+ <=> L-Aspartate 4-semialdehyde + NADH + H+ (R01773, EC 1.1.1.3). Catalysed by homoserine dehydrogenase: HZ993_03060, HZ993_18555. Alternatively: L-Homoserine + NADP+ <=> L-Aspartate 4-semialdehyde + NADPH + H+ (R01775, EC 1.1.1.3). Catalysed by homoserine dehydrogenase: HZ993_03060, HZ993_18555.
Step 4: L-Homoserine => O-Phospho-L-homoserine. ATP + L-Homoserine <=> ADP + O-Phospho-L-homoserine (R01771, EC 2.7.1.39). Catalysed by homoserine kinase type II: HZ993_07840.
Step 5: O-Phospho-L-homoserine => L-Threonine. O-Phospho-L-homoserine + H2O <=> L-Threonine + Orthophosphate (R01466, EC 4.2.3.1). Catalysed by threonine synthase: HZ993_03055.

Reaction sequence 8
Step 1: L-Glutamate => N-Acetyl-L-glutamate. Acetyl-CoA + L-Glutamate <=> CoA + N-Acetyl-L-glutamate (R00259, EC 2.3.1.1). Catalysed by glutamate N-acetyltransferase / amino-acid N-acetyltransferase: argJ (HZ993_21050); amino-acid N-acetyltransferase: argA (HZ993_02555).
Step 2: N-Acetyl-L-glutamate => N-Acetyl-L-glutamate 5-phosphate. ATP + N-Acetyl-L-glutamate <=> ADP + N-Acetyl-L-glutamate 5-phosphate (R02649, EC 2.7.2.8). Catalysed by acetylglutamate kinase: argB (HZ993_18155).
Step 3: N-Acetyl-L-glutamate 5-phosphate => N-Acetyl-L-glutamate 5-semialdehyde. N-Acetyl-L-glutamate 5-semialdehyde + Orthophosphate + NADP+ <=> N-Acetyl-L-glutamate 5-phosphate + NADPH + H+ (R03443, EC 1.2.1.38). Catalysed by N-acetyl-gamma-glutamyl-phosphate reductase: argC (HZ993_15640).
Step 4: N-Acetyl-L-glutamate 5-semialdehyde => N-Acetylornithine. N-Acetylornithine + 2-Oxoglutarate <=> N-Acetyl-L-glutamate 5-semialdehyde + L-Glutamate (R02283, EC 2.6.1.11). Catalysed by acetylornithine/N-succinyldiaminopimelate aminotransferase: HZ993_06845.
Step 5: N-Acetylornithine => L-Ornithine. N-Acetylornithine + L-Glutamate <=> L-Ornithine + N-Acetyl-L-glutamate (R02282, EC 2.3.1.35). Catalysed by glutamate N-acetyltransferase / amino-acid N-acetyltransferase: argJ.

Reaction sequence 9
Step 1: D-Fructose 6-phosphate + D-Glyceraldehyde 3-phosphate <=> D-Erythrose 4-phosphate + D-Xylulose 5-phosphate (R01067, EC 2.2.1.1). Catalysed by transketolase: HZ993_10860, tkt (HZ993_15565).
Step 2: D-Erythrose 4-phosphate + D-Fructose 6-phosphate <=> Sedoheptulose 7-phosphate + D-Glyceraldehyde 3-phosphate. Sedoheptulose 7-phosphate + D-Glyceraldehyde 3-phosphate <=> D-Erythrose 4-phosphate + D-Fructose 6-phosphate (R08575, EC 2.2.1.2). Catalysed by transaldolase: tal (HZ993_09705).
Step 3: Sedoheptulose 7-phosphate + D-Glyceraldehyde 3-phosphate <=> D-Ribose 5-phosphate + D-Xylulose 5-phosphate (R01641, EC 2.2.1.1). Catalysed by transketolase: HZ993_10860, tkt.
Step 4: D-Xylulose 5-phosphate <=> D-Ribulose 5-phosphate. D-Ribulose 5-phosphate <=> D-Xylulose 5-phosphate (R01529, EC 5.1.3.1). Catalysed by ribulose-phosphate 3-epimerase: rpe (HZ993_11445).
Step 5: D-Ribulose 5-phosphate <=> D-Ribose 5-phosphate. D-Ribose 5-phosphate <=> D-Ribulose 5-phosphate (R01056, EC 5.3.1.6). Catalysed by ribose 5-phosphate isomerase A: rpiA (HZ993_00860).

Reaction sequence 10
Step 1: 3-Phospho-D-glycerate <=> 3-Phosphonooxypyruvate. 3-Phospho-D-glycerate + NAD+ <=> 3-Phosphonooxypyruvate + NADH + H+ (R01513, EC 1.1.1.95). Catalysed by D-3-phosphoglycerate dehydrogenase / 2-oxoglutarate reductase: HZ993_05735.
Step 2: 3-Phosphonooxypyruvate <=> O-Phospho-L-serine. O-Phospho-L-serine + 2-Oxoglutarate <=> 3-Phosphonooxypyruvate + L-Glutamate (R04173, EC 2.6.1.52). Catalysed by phosphoserine aminotransferase: HZ993_20330.
Step 3: O-Phospho-L-serine => L-Serine. O-Phospho-L-serine + H2O <=> L-Serine + Orthophosphate (R00582, EC 3.1.3.3). Catalysed by phosphoserine phosphatase: serB (HZ993_04065).

Reaction sequence 11
Step 1: Chorismate <=> Prephenate (R01715, EC 5.4.99.5). Catalysed by chorismate mutase / prephenate dehydratase: pheA (HZ993_07610).
Step 2: Prephenate => Phenylpyruvate. Prephenate <=> Phenylpyruvate + H2O + CO2 (R01373, EC 4.2.1.51). Catalysed by chorismate mutase / prephenate dehydratase: pheA.
Step 3: Phenylpyruvate => L-Phenylalanine. L-Phenylalanine + 2-Oxoglutarate <=> Phenylpyruvate + L-Glutamate (R00694, EC 2.6.1.57, 2.6.1.9). Catalysed by histidinol-phosphate aminotransferase: HZ993_20915; aromatic-amino-acid transaminase: HZ993_04710, HZ993_22385.

Reaction sequence 12
Step 1: Chorismate => Prephenate. Reaction R01715 (pheA), as in step 1 of reaction sequence 11.
Step 2: Prephenate => 3-(4-Hydroxyphenyl)pyruvate. Prephenate + NAD+ <=> 3-(4-Hydroxyphenyl)pyruvate + CO2 + NADH + H+ (R01728, EC 1.3.1.12). Catalysed by prephenate dehydrogenase: HZ993_07615.
Step 3: 3-(4-Hydroxyphenyl)pyruvate => L-Tyrosine. L-Tyrosine + 2-Oxoglutarate <=> 3-(4-Hydroxyphenyl)pyruvate + L-Glutamate (R00734, EC 2.6.1.57, 2.6.1.9). Catalysed by histidinol-phosphate aminotransferase: HZ993_20915; aromatic-amino-acid transaminase: HZ993_04710, HZ993_22385.

Reaction sequence 13
Step 1: Oxaloacetate + Acetyl-CoA => Citrate. Citrate + CoA <=> Acetyl-CoA + H2O + Oxaloacetate (R00351, EC 2.3.3.1). Catalysed by citrate synthase: gltA (HZ993_08010).
Step 2: Citrate => Isocitrate. Citrate <=> cis-Aconitate + H2O (R01325, EC 4.2.1.3). Catalysed by aconitate hydratase: HZ993_20130; aconitate hydratase 2 / 2-methylisocitrate dehydratase: acnB (HZ993_07960). Then: Isocitrate <=> cis-Aconitate + H2O (R01900, EC 4.2.1.3). Catalysed by aconitate hydratase: HZ993_20130; aconitate hydratase 2 / 2-methylisocitrate dehydratase: acnB. Alternatively: Citrate <=> Isocitrate (R01324, EC 4.2.1.3). Catalysed by aconitate hydratase: HZ993_20130; aconitate hydratase 2 / 2-methylisocitrate dehydratase: acnB.
Step 3: Isocitrate => 2-Oxoglutarate. Isocitrate + NADP+ <=> Oxalosuccinate + NADPH + H+ (R01899, EC 1.1.1.42). Catalysed by isocitrate dehydrogenase: icd (HZ993_05670), HZ993_17670. Then: Oxalosuccinate <=> 2-Oxoglutarate + CO2 (R00268, EC 1.1.1.42). Catalysed by isocitrate dehydrogenase: icd, HZ993_17670. Alternatively: Isocitrate + NADP+ <=> 2-Oxoglutarate + CO2 + NADPH + H+ (R00267, EC 1.1.1.42). Catalysed by isocitrate dehydrogenase: icd, HZ993_17670.

Reaction sequence 14
Step 1: L-Glutamate => L-Glutamyl 5-phosphate. ATP + L-Glutamate <=> ADP + L-Glutamyl 5-phosphate (R00239, EC 2.7.2.11). Catalysed by glutamate 5-kinase: HZ993_21125.
Step 2: L-Glutamyl 5-phosphate => L-Glutamate 5-semialdehyde. L-Glutamate 5-semialdehyde + Orthophosphate + NADP+ <=> L-Glutamyl 5-phosphate + NADPH + H+ (R03313, EC 1.2.1.41). Catalysed by glutamate-5-semialdehyde dehydrogenase: HZ993_16760.
Step 3: L-Glutamate 5-semialdehyde => (S)-1-Pyrroline-5-carboxylate. L-Glutamate 5-semialdehyde <=> (S)-1-Pyrroline-5-carboxylate + H2O (R03314). Non-enzymatic.
Step 4: (S)-1-Pyrroline-5-carboxylate => L-Proline. L-Proline + NADP+ <=> (S)-1-Pyrroline-5-carboxylate + NADPH + H+ (R01251, EC 1.5.1.2). Catalysed by pyrroline-5-carboxylate reductase: HZ993_17355.

Reaction sequence 15
Step 1: Carbamoyl phosphate + L-Ornithine => L-Citrulline. Carbamoyl phosphate + L-Ornithine <=> Orthophosphate + L-Citrulline (R01398, EC 2.1.3.3). Catalysed by ornithine carbamoyltransferase: argF (HZ993_06850).
Step 2: L-Citrulline + L-Aspartate => N-(L-Arginino)succinate. ATP + L-Citrulline + L-Aspartate <=> AMP + Diphosphate + N-(L-Arginino)succinate (R01954, EC 6.3.4.5). Catalysed by argininosuccinate synthase: argG (HZ993_22650).
Step 3: N-(L-Arginino)succinate => L-Arginine + Fumarate. N-(L-Arginino)succinate <=> Fumarate + L-Arginine (R01086, EC 4.3.2.1). Catalysed by argininosuccinate lyase: argH (HZ993_08390).

Reaction sequence 16
Step 1: L-Serine => O-Acetyl-L-serine. L-Serine + Acetyl-CoA <=> O-Acetyl-L-serine + CoA (R00586, EC 2.3.1.30). Catalysed by serine O-acetyltransferase: HZ993_16245, cysE (HZ993_23940).
Step 2: O-Acetyl-L-serine + Hydrogen sulfide => L-Cysteine. O-Acetyl-L-serine + Hydrogen sulfide <=> L-Cysteine + Acetate (R00897, EC 2.5.1.47). Catalysed by cysteine synthase: HZ993_00150, cysK (HZ993_18875).

Reaction sequence 17 (genes listed for only part of it)
Step 1: L-Aspartate => 4-Phospho-L-aspartate. Reaction R00480 (HZ993_05395), as in step 1 of reaction sequence 2.
Step 2: 4-Phospho-L-aspartate => L-Aspartate 4-semialdehyde. Reaction R02291 (asd), as in step 2 of reaction sequence 2.
Step 3: L-Aspartate 4-semialdehyde => L-Homoserine. Reaction R01773 (HZ993_03060, HZ993_18555), as in step 3 of reaction sequence 7. Alternatively: Reaction R01775 (HZ993_03060, HZ993_18555), as in step 3 of reaction sequence 7.
Step 4: L-Homoserine => O-Succinyl-L-homoserine. Succinyl-CoA + L-Homoserine <=> CoA + O-Succinyl-L-homoserine (R01777, EC 2.3.1.46). Catalysed by homoserine O-acetyltransferase/O-succinyltransferase: HZ993_15110.
Step 5: O-Succinyl-L-homoserine => L-Cystathionine. Reaction R03260. No gene is listed for this step.
Step 6: From the product of step 3: L-Homoserine => O-Phospho-L-homoserine. Reaction R01771 (HZ993_07840), as in step 4 of reaction sequence 7.
Step 7: O-Phospho-L-homoserine => L-Cystathionine. Reaction R13363. No gene is listed for this step.
Step 8: L-Cystathionine => L-Homocysteine. L-Cystathionine + H2O <=> L-Homocysteine + Ammonia + Pyruvate (R01286, EC 4.4.1.13). Catalysed by cysteine-S-conjugate beta-lyase: HZ993_02005.
Step 9: L-Homocysteine => L-Methionine. 5-Methyltetrahydrofolate + L-Homocysteine <=> Tetrahydrofolate + L-Methionine (R00946, EC 2.1.1.13). Catalysed by 5-methyltetrahydrofolate--homocysteine methyltransferase: HZ993_14200, metH (HZ993_14210). Alternatively: 5-Methyltetrahydropteroyltri-L-glutamate + L-Homocysteine <=> Tetrahydropteroyltri-L-glutamate + L-Methionine (R04405, EC 2.1.1.14). Catalysed by 5-methyltetrahydropteroyltriglutamate--homocysteine methyltransferase: HZ993_23030.

Reaction sequence 18 (genes listed for only part of it)
Step 1: Pyruvate => (R)-2-Methylmalate. Reaction R07399. No gene is listed for this step.
Step 2: (R)-2-Methylmalate => 2-Methylmaleate. (R)-2-Methylmalate <=> 2-Methylmaleate + H2O (R03896, EC 4.2.1.35). Catalysed by 3-isopropylmalate/(R)-2-methylmalate dehydratase large subunit: leuC (HZ993_08020); 3-isopropylmalate/(R)-2-methylmalate dehydratase small subunit: leuD (HZ993_08030).
Step 3: 2-Methylmaleate => D-erythro-3-Methylmalate. 2-Methylmaleate + H2O <=> D-erythro-3-Methylmalate (R03898, EC 4.2.1.35). Catalysed by 3-isopropylmalate/(R)-2-methylmalate dehydratase large subunit: leuC; 3-isopropylmalate/(R)-2-methylmalate dehydratase small subunit: leuD.
Step 4: D-erythro-3-Methylmalate => 2-Oxobutanoate. 2-Oxobutanoate + CO2 + NADH + H+ <=> D-erythro-3-Methylmalate + NAD+ (R00994, EC 1.1.1.85). Catalysed by 3-isopropylmalate dehydrogenase: leuB (HZ993_08035).

Reaction sequence 19 (genes listed for only part of it)
Step 1: D-Ribulose 5-phosphate + Formaldehyde <=> D-arabino-Hex-3-ulose 6-phosphate. Reaction R05338. No gene is listed for this step.
Step 2: D-arabino-Hex-3-ulose 6-phosphate <=> D-Fructose 6-phosphate. Reaction R05339. No gene is listed for this step.
Step 3: D-Fructose 6-phosphate <=> D-Fructose 1,6-bisphosphate. ATP + D-Fructose 6-phosphate <=> ADP + D-Fructose 1,6-bisphosphate (R00756, EC 2.7.1.11). Catalysed by ATP-dependent phosphofructokinase / diphosphate-dependent phosphofructokinase: HZ993_05995, HZ993_21945.
Step 4: D-Fructose 1,6-bisphosphate <=> D-Glyceraldehyde 3-phosphate. D-Fructose 1,6-bisphosphate <=> Glycerone phosphate + D-Glyceraldehyde 3-phosphate (R01068, EC 4.1.2.13). Catalysed by fructose-bisphosphate aldolase, class II: HZ993_15960.

Further reactions
L-Threonine => 2-Oxobutanoate. L-Threonine <=> 2-Oxobutanoate + Ammonia (R00996, EC 4.3.1.19). Catalysed by threonine dehydratase: ilvA (HZ993_09735), HZ993_13935, HZ993_14180; L-serine/L-threonine ammonia-lyase: HZ993_23990.
L-Methionine => S-Adenosyl-L-methionine. Orthophosphate + Diphosphate + S-Adenosyl-L-methionine <=> ATP + L-Methionine + H2O (R00177, EC 2.5.1.6). Catalysed by S-adenosylmethionine synthetase: HZ993_20715.
L-Arginine => L-Ornithine + Urea. L-Arginine + H2O <=> L-Ornithine + Urea (R00551, EC 3.5.3.1). Catalysed by arginase: HZ993_16675.
Prephenate => L-Arogenate. Oxaloacetate + L-Arogenate <=> L-Aspartate + Prephenate (R01731, EC 2.6.1.57). Catalysed by aromatic-amino-acid transaminase: HZ993_04710, HZ993_22385.
L-Arogenate => L-Phenylalanine. L-Arogenate <=> L-Phenylalanine + H2O + CO2 (R00691, EC 4.2.1.51). Catalysed by chorismate mutase / prephenate dehydratase: pheA.
D-Ribose 5-phosphate => 5-Phospho-alpha-D-ribose 1-diphosphate. ATP + D-Ribose 5-phosphate <=> AMP + 5-Phospho-alpha-D-ribose 1-diphosphate (R01049, EC 2.7.6.1). Catalysed by ribose-phosphate pyrophosphokinase: HZ993_05610, HZ993_09390.
3-Methyl-2-oxobutanoic acid => alpha-Isopropylmalate. alpha-Isopropylmalate + CoA <=> Acetyl-CoA + 3-Methyl-2-oxobutanoic acid + H2O (R01213, EC 2.3.3.13). Catalysed by 2-isopropylmalate synthase: HZ993_05150, leuA (HZ993_06565).
alpha-Isopropylmalate => (2R,3S)-3-Isopropylmalate. (2R,3S)-3-Isopropylmalate <=> alpha-Isopropylmalate (R10170, EC 4.2.1.33). Catalysed by 3-isopropylmalate/(R)-2-methylmalate dehydratase large subunit: leuC; 3-isopropylmalate/(R)-2-methylmalate dehydratase small subunit: leuD.
(2R,3S)-3-Isopropylmalate => 4-Methyl-2-oxopentanoate. (2R,3S)-3-Isopropylmalate + NAD+ <=> 4-Methyl-2-oxopentanoate + CO2 + NADH + H+ (R10052, EC 1.1.1.85). Catalysed by 3-isopropylmalate dehydrogenase: leuB.
L-Glutamate => L-Glutamine. ATP + L-Glutamate + Ammonia <=> ADP + Orthophosphate + L-Glutamine (R00253, EC 6.3.1.2). Catalysed by glutamine synthetase: glnA (HZ993_00545).
L-Glutamine => L-Glutamate. 2 L-Glutamate + NADP+ <=> L-Glutamine + 2-Oxoglutarate + NADPH + H+ (R00114, EC 1.4.1.13). Catalysed by glutamate synthase (NADPH) large chain: HZ993_20825; glutamate synthase (NADPH) small chain: HZ993_20830.
L-Threonine <=> Glycine. L-Threonine <=> Glycine + Acetaldehyde (R00751, EC 4.1.2.48). Catalysed by threonine aldolase: ltaE (HZ993_11405), HZ993_18480.
Glycine <=> L-Serine. 5,10-Methylenetetrahydrofolate + Glycine + H2O <=> Tetrahydrofolate + L-Serine (R00945, EC 2.1.2.1). Catalysed by glycine hydroxymethyltransferase: HZ993_05460.
L-Serine => Pyruvate. L-Serine <=> Pyruvate + Ammonia (R00220, EC 4.3.1.17, 4.3.1.19). Catalysed by L-serine dehydratase: HZ993_00785; threonine dehydratase: ilvA, HZ993_13935, HZ993_14180; L-serine/L-threonine ammonia-lyase: HZ993_23990.
L-Ornithine => L-Proline. L-Ornithine <=> L-Proline + Ammonia (R00671, EC 4.3.1.12). Catalysed by ornithine cyclodeaminase: HZ993_16670, HZ993_20070.
2-Oxoglutarate <=> L-Glutamate. L-Alanine + 2-Oxoglutarate <=> Pyruvate + L-Glutamate (R00258, EC 2.6.1.2). Catalysed by alanine-synthesizing transaminase: HZ993_03065.
(S)-1-Pyrroline-5-carboxylate => L-Proline. L-Proline + NAD+ <=> (S)-1-Pyrroline-5-carboxylate + NADH + H+ (R01248, EC 1.5.1.2). Catalysed by pyrroline-5-carboxylate reductase: HZ993_17355.
O-Phospho-L-serine => L-Cysteine. O-Phospho-L-serine + Hydrogen sulfide <=> L-Cysteine + Orthophosphate (R07274, EC 2.5.1.47). Catalysed by cysteine synthase: HZ993_00150, cysK.
L-Phenylalanine => L-Tyrosine. Tetrahydrobiopterin + L-Phenylalanine + Oxygen <=> Dihydrobiopterin + L-Tyrosine + H2O (R01795, EC 1.14.16.1). Catalysed by phenylalanine-4-hydroxylase: HZ993_02855.
O-Acetyl-L-serine => S-Sulfo-L-cysteine. O-Acetyl-L-serine + Thiosulfate <=> S-Sulfo-L-cysteine + Acetate (R03132, EC 2.5.1.144). Catalysed by S-sulfo-L-cysteine synthase (O-acetyl-L-serine-dependent): cysM (HZ993_22815).
L-Histidinol => L-Histidine. L-Histidinol + 2 NAD+ + H2O <=> L-Histidine + 2 NADH + 2 H+ (R01158, EC 1.1.1.23). Catalysed by histidinol dehydrogenase: hisD.
L-Leucine <=> 4-Methyl-2-oxopentanoate. L-Leucine + 2-Oxoglutarate <=> 4-Methyl-2-oxopentanoate + L-Glutamate (R01090, EC 2.6.1.42). Catalysed by branched-chain amino acid aminotransferase: HZ993_14465.

This pathway is Biosynthesis of amino acids - Rhodoferax sp. AJA081-3.
KEGG pathway rhoa01230
Class: Pathway map

This map presents a modular architecture of the biosynthesis pathways of twenty amino acids, which may be viewed as consisting of the core part and its extensions. The core part is the KEGG module for conversion of three-carbon compounds from glyceraldehyde-3P to pyruvate, together with the pathways around serine and glycine. This KEGG module is the most conserved one in the KEGG MODULE database and is found in almost all the completely sequenced genomes. The extensions are the pathways containing the reaction modules RM001, RM033, RM032, and RM002 for biosynthesis of branched-chain amino acids (left) and basic amino acids (bottom), and the pathways for biosynthesis of histidine and aromatic amino acids (top right). It is interesting to note that the so-called essential amino acids that cannot be synthesized in human and other organisms generally appear in these extensions. Furthermore, the bottom extension of basic amino acids appears to be most divergent containing multiple pathways for lysine biosynthesis and multiple gene sets for arginine biosynthesis.

Modules complete in this genome
Valine/isoleucine biosynthesis, pyruvate => valine / 2-oxobutanoate => isoleucine (M00019)
Serine biosynthesis, glycerate-3P => serine (M00020)
Cysteine biosynthesis, serine => cysteine (M00021)
Shikimate pathway, phosphoenolpyruvate + erythrose-4P => chorismate (M00022)
Tryptophan biosynthesis, chorismate => tryptophan (M00023)
Phenylalanine biosynthesis, chorismate => phenylpyruvate => phenylalanine (M00024)
Tyrosine biosynthesis, chorismate => HPP => tyrosine (M00025)
Histidine biosynthesis, PRPP => histidine (M00026)
Ornithine biosynthesis, glutamate => ornithine (M00028)
Citrate cycle, first carbon oxidation, oxaloacetate => 2-oxoglutarate (M00010)
Glycolysis, core module involving three-carbon compounds (M00002)
PRPP biosynthesis, ribose-5P => PRPP (M00005)
Pentose phosphate pathway, non-oxidative phase, fructose-6P => ribose-5P (M00007)
Proline biosynthesis, glutamate => proline (M00015)
Lysine biosynthesis, succinyl-DAP pathway, aspartate => lysine (M00016)
Threonine biosynthesis, aspartate => homoserine => threonine (M00018)
Isoleucine biosynthesis, threonine => 2-oxobutanoate => isoleucine (M00570)
Leucine biosynthesis, 2-oxoisovalerate => 2-oxoisocaproate (M00432)
Arginine biosynthesis, ornithine => arginine (M00844)
